NL_bin_23_pep (JianfengLiu1/Biohydrogen_GEMs_iMeta): Cell Envelope Biosynthesis
Organism: an organism or community that the file does not name
17 reactions and 11 genes.
The model file names no subsystems; reactions are grouped by the subsystem or pathway that their identifiers have in BiGG, VMH, KEGG or MetaCyc, so a group may be only a fragment of its pathway.

1. D-alanine-D-alanine ligase (reversible) (ALAALAr), EC 6.3.2.4
   2 D-Alanine + ATP <-> ADP + D-Alanyl-D-alanine + H+ + Phosphate  (cytosol)
   Genes: NL_bin_23_GM000706
   Rhea 11224, 11225; KEGG R01150; MetaNetX MNXR95678

2. UDP-N-acetylmuramoyl-L-alanyl-D-glutamyl-meso-2,6-diaminopimeloyl-D-alanyl-D-alanine synthetase (UGMDDS), EC 6.3.2.10
   D-Alanyl-D-alanine + ATP + UDP-N-acetylmuramoyl-L-alanyl-D-gamma-glutamyl-meso-2,6-diaminopimelate -> ADP + H+ + Phosphate + UDP-N-acetylmuramoyl-L-alanyl-D-glutamyl-meso-2,6-diaminopimeloyl-D-alanyl-D-alanine  (cytosol)
   MetaNetX MNXR105094

3. Phospho-N-acetylmuramoyl-pentapeptide-transferase (meso-2,6-diaminopimelate) (PAPPT3), EC 2.7.8.13
   Undecaprenyl phosphate + UDP-N-acetylmuramoyl-L-alanyl-D-glutamyl-meso-2,6-diaminopimeloyl-D-alanyl-D-alanine -> Undecaprenyl-diphospho-N-acetylmuramoyl-L-alanyl-D-glutamyl-meso-2,6-diaminopimeloyl-D-alanyl-D-alanine + UMP  (cytosol)
   MetaNetX MNXR102373

4. UDP-N-acetylglucosamine-N-acetylmuramyl-(pentapeptide)pyrophosphoryl-undecaprenol N-acetylglucosamine transferase (UAGPT3), EC 2.4.1.227
   UDP-N-acetyl-D-glucosamine + Undecaprenyl-diphospho-N-acetylmuramoyl-L-alanyl-D-glutamyl-meso-2,6-diaminopimeloyl-D-alanyl-D-alanine -> H+ + Undecaprenyl-diphospho-N-acetylmuramoyl-(N-acetylglucosamine)-L-ala-D-glu-meso-2,6-diaminopimeloyl-D-ala-D-ala + UDP  (cytosol)
   Genes: NL_bin_23_GM000221 or NL_bin_23_GM001367
   Rhea 31227, 31228; KEGG R05032, R06174; MetaNetX MNXR139325

5. Fatty-acid-CoA thioesterase (tetradecanoate) (FACOAE140), EC 3.1.2.2
   H2O + Tetradecanoyl-CoA (n-C14:0CoA) -> CoA + H+ + Tetradecanoate (n-C14:0)  (cytosol)
   MetaNetX MNXR99129

6. Glucosamine-1-phosphate N-acetyltransferase (G1PACT), EC 2.3.1.157, 2.3.1.4
   Acetyl-CoA + D-Glucosamine 1-phosphate -> N-Acetyl-D-glucosamine 1-phosphate + CoA + H+  (cytosol)
   Genes: NL_bin_23_GM000916
   MetaNetX MNXR99841

7. UDP-N-acetylglucosamine diphosphorylase (UAGDP), EC 2.7.7.23
   N-Acetyl-D-glucosamine 1-phosphate + H+ + UTP -> Diphosphate + UDP-N-acetyl-D-glucosamine  (cytosol)
   Genes: NL_bin_23_GM000916
   MetaNetX MNXR105033

8. UDP-N-acetylglucosamine 1-carboxyvinyltransferase (UAGCVT), EC 2.5.1.7
   Phosphoenolpyruvate + UDP-N-acetyl-D-glucosamine -> Phosphate + UDP-N-acetyl-3-O-(1-carboxyvinyl)-D-glucosamine  (cytosol)
   Genes: NL_bin_23_GM001321
   Rhea 18681, 18682; KEGG R00660; MetaNetX MNXR105032

9. UDP-N-acetylenolpyruvoylglucosamine reductase (UAPGR), EC 1.3.1.98
   H+ + NADPH + UDP-N-acetyl-3-O-(1-carboxyvinyl)-D-glucosamine -> NADP+ + UDP-N-acetylmuramate  (cytosol)
   Genes: NL_bin_23_GM000452
   Rhea 12248, 12249; KEGG R03192; MetaNetX MNXR141027

10. UDP-N-acetylmuramoyl-L-alanine synthetase (UAMAS), EC 6.3.2.8
   UDP-N-acetylmuramate + L-Alanine + ATP -> ADP + H+ + Phosphate + UDP-N-acetylmuramoyl-L-alanine  (cytosol)
   Rhea http://identifiers.org/rhea/23372,http://identifiers.org/rhea/23373,http://identifiers.org/rhea/23374,http://identifiers.org/rhea/23375

11. UDP-N-acetylmuramoyl-L-alanyl-D-glutamate synthetase (UAMAGS), EC 6.3.2.9
   UDP-N-acetylmuramoyl-L-alanine + ATP + D-Glutamate -> ADP + H+ + Phosphate + UDP-N-acetylmuramoyl-L-alanyl-D-glutamate  (cytosol)
   Rhea http://identifiers.org/rhea/16429,http://identifiers.org/rhea/16430,http://identifiers.org/rhea/16431,http://identifiers.org/rhea/16432

12. UDP-N-acetylmuramoyl-L-alanyl-D-glutamyl-meso-2,6-diaminopimelate synthetase (UAAGDS), EC 6.3.2.13
   UDP-N-acetylmuramoyl-L-alanyl-D-glutamate + Meso-2,6-Diaminoheptanedioate + ATP -> UDP-N-acetylmuramoyl-L-alanyl-D-gamma-glutamyl-meso-2,6-diaminopimelate + ADP + H+ + Phosphate  (cytosol)

13. UTP-glucose-1-phosphate uridylyltransferase (irreversible) (GALUi), EC 2.7.7.64, 2.7.7.9
   D-Glucose 1-phosphate + H+ + UTP -> Diphosphate + UDPglucose  (cytosol)
   Genes: NL_bin_23_GM001186
   Rhea 19889, 19890; KEGG R00289; MetaNetX MNXR143121

14. Glutamine-fructose-6-phosphate transaminase (GF6PTA), EC 2.6.1.16
   D-Fructose 6-phosphate + L-Glutamine -> D-Glucosamine 6-phosphate + L-Glutamate  (cytosol)
   Genes: NL_bin_23_GM001187
   MetaNetX MNXR100107

15. Phosphoglucosamine mutase (PGAMT), EC 5.4.2.10
   D-Glucosamine 1-phosphate <-> D-Glucosamine 6-phosphate  (cytosol)
   Genes: NL_bin_23_GM001163 or NL_bin_23_GM001185
   Rhea 23424, 23425; KEGG R02060; MetaNetX MNXR102526

16. Glutamate racemase (GLUR), EC 5.1.1.3
   D-Glutamate <-> L-Glutamate  (cytosol)
   Genes: NL_bin_23_GM001182
   Rhea 12813, 12814; KEGG R00260; MetaNetX MNXR100288

17. Undecaprenyl-diphosphatase (UDCPDP)
   H2O + Undecaprenyl diphosphate -> H+ + Phosphate + Undecaprenyl phosphate  (cytosol)
   Rhea 17069, 17070; MetaNetX MNXR105042

Genes: NL_bin_23_GM000706, NL_bin_23_GM000916, NL_bin_23_GM001186, NL_bin_23_GM001187, NL_bin_23_GM001182, NL_bin_23_GM001163, NL_bin_23_GM001185, NL_bin_23_GM001321, NL_bin_23_GM000221, NL_bin_23_GM001367, NL_bin_23_GM000452